Intracellular demand in an organism or community that the file does not name
Subsystem of CLasA4_M15 (cristalzucsd/Liberibacter), a genome-scale metabolic model of an organism or community that the file does not name. It holds 12 reactions.

Boundary reactions, cytosol, leaves the system: Aminoacetaldehyde; C10:0-Medium-chain length Polyhydroxyalkanoate.; C12:0-Medium-chain length Polyhydroxyalkanoate.; C12:1-Medium-chain length Polyhydroxyalkanoate.; C14:0-Medium-chain length Polyhydroxyalkanoate.; C14:1-Medium-chain length Polyhydroxyalkanoate.; C6:0-Medium-chain length Polyhydroxyalkanoate; C8:0-Medium-chain length Polyhydroxyalkanoate.; 5'-Deoxyadenosine; Formaldehyde; Medium-chain length Polyhydroxyalkanoate (Total); Pentanal.